Pathway: Biosynthesis of secondary metabolites - Serinicoccus hydrothermalis (part 2 of 2)
KEGG pathway serj01110
Organism: Serinicoccus hydrothermalis (Prokaryotes > Bacteria > Actinomycetota > Serinicoccus)
Derived from the reference map by orthology, which does not show that the pathway is active here.

Further reactions:
Ultra-long-chain di-unsaturated trans-2-enoyl-[acyl-carrier protein] <=> Ultra-long-chain di-unsaturated acyl-[acyl-carrier protein]. Ultra-long-chain di-unsaturated acyl-[acyl-carrier protein] + NAD+ <=> Ultra-long-chain di-unsaturated trans-2-enoyl-[acyl-carrier protein] + NADH + H+ (R13273, EC 1.3.1.118). Catalysed by meromycolic acid enoyl-[acyl-carrier protein] reductase: SGUI_0279.
Acetyl-CoA <=> Malonyl-CoA. ATP + Acetyl-CoA + HCO3- <=> ADP + Orthophosphate + Malonyl-CoA (R00742, EC 6.4.1.2). Catalysed by acetyl-CoA/propionyl-CoA/long-chain acyl-CoA carboxylase, biotin carboxylase, biotin carboxyl carrier protein: SGUI_3116.
Acetaldehyde <=> Acetate. Acetaldehyde + NAD+ + H2O <=> Acetate + NADH + H+ (R00710, EC 1.2.1.3). Catalysed by aldehyde dehydrogenase (NAD+): SGUI_0786, SGUI_1271.
Acetate <=> Acetyl-CoA. ATP + Acetate + CoA <=> AMP + Diphosphate + Acetyl-CoA (R00235, EC 6.2.1.1). Catalysed by acetyl-CoA synthetase: SGUI_2166, SGUI_2223.
cis-beta-D-Glucosyl-2-hydroxycinnamate <=> cis-2-Hydroxycinnamate. cis-beta-D-Glucosyl-2-hydroxycinnamate + H2O <=> cis-2-Hydroxycinnamate + D-Glucose (R04998, EC 3.2.1.21). Catalysed by beta-glucosidase: SGUI_1765; beta-glucosidase: SGUI_0775.
Malonyl-CoA <=> Dodecanoyl-[acyl-carrier protein]. Malonyl-CoA + Acetyl-CoA <=> Dodecanoyl-[acyl-carrier protein] (R11671). Catalysed by 3-oxoacyl-[acyl-carrier protein] reductase: SGUI_0278, SGUI_1637, SGUI_1856, SGUI_2677, SGUI_2852; [acyl-carrier-protein] S-malonyltransferase: SGUI_0116.
L-Aspartate <=> Oxaloacetate. L-Aspartate + 2-Oxoglutarate <=> Oxaloacetate + L-Glutamate (R00355, EC 2.6.1.1). Catalysed by aspartate aminotransferase: SGUI_2496, SGUI_2882.
Phosphoenolpyruvate + Glycerone <=> Pyruvate + Glycerone phosphate (R01012, EC 2.7.1.121). Catalysed by phosphoenolpyruvate---glycerone phosphotransferase subunit DhaK: SGUI_0072.
Pyruvate <=> Phosphoenolpyruvate. ATP + Pyruvate <=> ADP + Phosphoenolpyruvate (R00200, EC 2.7.1.40). Catalysed by pyruvate kinase: SGUI_0223.
Pyruvate <=> Acetyl-CoA. Pyruvate + CoA + NAD+ <=> Acetyl-CoA + CO2 + NADH + H+ (R00209, EC 1.2.1.104). Catalysed by pyruvate dehydrogenase E1 component: SGUI_0119; dihydrolipoyl dehydrogenase: SGUI_2549; pyruvate dehydrogenase E2 component (dihydrolipoyllysine-residue acetyltransferase): SGUI_0845.
Pyruvate <=> Acetyl-CoA. 2 Reduced ferredoxin + Acetyl-CoA + CO2 + 2 H+ <=> 2 Oxidized ferredoxin + Pyruvate + CoA (R01196, EC 1.2.7.11). Catalysed by 2-oxoglutarate/2-oxoacid ferredoxin oxidoreductase subunit alpha: SGUI_2804; 2-oxoglutarate/2-oxoacid ferredoxin oxidoreductase subunit beta: SGUI_2803.
(S)-4-Hydroxymandelate <=> 4-Hydroxyphenylglyoxylate. (S)-4-Hydroxymandelate + Oxygen <=> 4-Hydroxyphenylglyoxylate + Hydrogen peroxide (R06633, EC 1.1.3.46). Catalysed by 4-hydroxymandelate oxidase: SGUI_0332.
L-Tyrosine <=> 3-(4-Hydroxyphenyl)pyruvate. L-Tyrosine + 2-Oxoglutarate <=> 3-(4-Hydroxyphenyl)pyruvate + L-Glutamate (R00734, EC 2.6.1.1, 2.6.1.9). Catalysed by aspartate aminotransferase: SGUI_2496, SGUI_2882; histidinol-phosphate aminotransferase: SGUI_0430, SGUI_2145, SGUI_2450.
all-trans-Neurosporene <=> beta-Zeacarotene (R04801, EC 5.5.1.19). Catalysed by lycopene beta-cyclase: SGUI_1797.
Isopentenyl diphosphate + Geranyl diphosphate <=> 2-cis,6-trans-Farnesyl diphosphate. Geranyl diphosphate + Isopentenyl diphosphate <=> 2-cis,6-trans-Farnesyl diphosphate + Diphosphate (R08528, EC 2.5.1.68). Catalysed by short-chain Z-isoprenyl diphosphate synthase: SGUI_1302.
Dimethylallyl diphosphate <=> tRNA containing 6-isopentenyladenosine. Dimethylallyl diphosphate + tRNA adenine <=> Diphosphate + tRNA containing 6-isopentenyladenosine (R01122, EC 2.5.1.75). Catalysed by tRNA dimethylallyltransferase: SGUI_0993.
Dimethylallyl diphosphate <=> 1-Hydroxy-2-methyl-2-butenyl 4-diphosphate. Dimethylallyl diphosphate + 2 Oxidized ferredoxin + H2O <=> 1-Hydroxy-2-methyl-2-butenyl 4-diphosphate + 2 Reduced ferredoxin + 2 H+ (R08210, EC 1.17.7.4). Catalysed by 4-hydroxy-3-methylbut-2-en-1-yl diphosphate reductase: SGUI_2950.
L-Valine <=> 3-Methyl-2-oxobutanoic acid. L-Valine + Pyruvate <=> 3-Methyl-2-oxobutanoic acid + L-Alanine (R01215, EC 2.6.1.66). Catalysed by alanine-synthesizing transaminase: SGUI_3042.
2-Oxoglutarate <=> Succinyl-CoA. 2 Reduced ferredoxin + Succinyl-CoA + CO2 + 2 H+ <=> 2 Oxidized ferredoxin + 2-Oxoglutarate + CoA (R01197, EC 1.2.7.11, 1.2.7.3). Catalysed by 2-oxoglutarate/2-oxoacid ferredoxin oxidoreductase subunit alpha: SGUI_2804; 2-oxoglutarate/2-oxoacid ferredoxin oxidoreductase subunit beta: SGUI_2803.
2-Oxoglutarate <=> Succinyl-CoA. 2-Oxoglutarate + CoA + NAD+ <=> Succinyl-CoA + CO2 + NADH + H+ (R08549, EC 1.2.1.105). Catalysed by dihydrolipoyl dehydrogenase: SGUI_2549; multifunctional 2-oxoglutarate metabolism enzyme: SGUI_1274.
L-Glutamate <=> 2-Oxoglutarate. 2 L-Glutamate + NADP+ <=> L-Glutamine + 2-Oxoglutarate + NADPH + H+ (R00114, EC 1.4.1.13). Catalysed by glutamate synthase (NADPH) large chain: SGUI_0240; glutamate synthase (NADPH) small chain: SGUI_0239.
L-Glutamate <=> L-Glutamyl 5-phosphate. ATP + L-Glutamate <=> ADP + L-Glutamyl 5-phosphate (R00239, EC 2.7.2.11). Catalysed by glutamate 5-kinase: SGUI_0040.
Uroporphyrinogen I <=> Coproporphyrinogen I. Uroporphyrinogen I <=> Coproporphyrinogen I + 4 CO2 (R04972, EC 4.1.1.37). Catalysed by uroporphyrinogen decarboxylase: SGUI_0522.
Coproporphyrinogen III <=> Coproporphyrin III. Coproporphyrinogen III + 3 Oxygen <=> Coproporphyrin III + 3 Hydrogen peroxide (R04178, EC 1.3.3.15). Catalysed by protoporphyrinogen/coproporphyrinogen III oxidase: SGUI_0520.
Heme <=> Heme O. Heme + H2O + trans,trans-Farnesyl diphosphate <=> Heme O + Diphosphate (R07411, EC 2.5.1.141). Catalysed by heme o synthase: SGUI_0258.
Heme O <=> Heme A. Heme O + H2O + 2 Acceptor <=> Heme A + 2 Reduced acceptor (R07412, EC 1.17.99.9). Catalysed by heme a synthase: SGUI_0259.
Heme <=> Biliverdin. Heme + 6 Reduced ferredoxin + 3 Oxygen + 6 H+ <=> Biliverdin + Fe2+ + CO + 6 Oxidized ferredoxin + 3 H2O (R11579, EC 1.14.15.20). Catalysed by heme oxygenase (biliverdin-producing, ferredoxin): SGUI_2299.
3-Phospho-D-glycerate <=> 3-Phospho-D-glyceroyl phosphate. ATP + 3-Phospho-D-glycerate <=> ADP + 3-Phospho-D-glyceroyl phosphate (R01512, EC 2.7.2.3). Catalysed by phosphoglycerate kinase: SGUI_0249.
3-Phospho-D-glycerate <=> 3-Phosphonooxypyruvate. 3-Phospho-D-glycerate + NAD+ <=> 3-Phosphonooxypyruvate + NADH + H+ (R01513, EC 1.1.1.95). Catalysed by D-3-phosphoglycerate dehydrogenase / 2-oxoglutarate reductase: SGUI_0033.
L-Serine <=> Pyruvate. L-Serine <=> Pyruvate + Ammonia (R00220, EC 4.3.1.19). Catalysed by threonine dehydratase: SGUI_2266.
L-Serine <=> O-Phospho-L-serine. O-Phospho-L-serine + H2O <=> L-Serine + Orthophosphate (R00582, EC 3.1.3.3). Catalysed by phosphoserine phosphatase: SGUI_3276.
O-Phospho-L-serine <=> 3-Phosphonooxypyruvate. O-Phospho-L-serine + 2-Oxoglutarate <=> 3-Phosphonooxypyruvate + L-Glutamate (R04173, EC 2.6.1.52). Catalysed by phosphoserine aminotransferase: SGUI_0034.
L-Cystathionine <=> L-Homocysteine. L-Cystathionine + H2O <=> L-Homocysteine + Ammonia + Pyruvate (R01286, EC 4.4.1.13). Catalysed by cysteine-S-conjugate beta-lyase: SGUI_2175.
L-Homocysteine <=> L-Methionine. 5-Methyltetrahydrofolate + L-Homocysteine <=> Tetrahydrofolate + L-Methionine (R00946, EC 2.1.1.13). Catalysed by 5-methyltetrahydrofolate--homocysteine methyltransferase: SGUI_2588.
2-(2'-Methylthio)ethylmalic acid <=> 3-(2'-Methylthio)ethylmalic acid (R08620, EC 4.2.1.170). Catalysed by 3-isopropylmalate/(R)-2-methylmalate dehydratase large subunit: SGUI_1284.
2-Oxo-5-methylthiopentanoic acid <=> Homomethionine. 2-Oxo-5-methylthiopentanoic acid + L-Amino acid <=> Homomethionine + 2-Oxo acid (R08622, EC 2.6.1.-). Catalysed by branched-chain amino acid aminotransferase: SGUI_0467, SGUI_1190, SGUI_1579.
L-Homocysteine <=> L-Methionine. Betaine + L-Homocysteine <=> N,N-Dimethylglycine + L-Methionine (R02821, EC 2.1.1.5). Catalysed by betaine-homocysteine S-methyltransferase: SGUI_2075.
D-Glycerate <=> 2-Phospho-D-glycerate. D-Glycerate + ATP <=> 2-Phospho-D-glycerate + ADP (R08572, EC 2.7.1.165). Catalysed by glycerate 2-kinase: SGUI_0834, SGUI_2468.
2-Phospho-D-glycerate <=> Phosphoenolpyruvate. 2-Phospho-D-glycerate <=> Phosphoenolpyruvate + H2O (R00658, EC 4.2.1.11). Catalysed by enolase 1/2/3: SGUI_1331.
2-Phospho-D-glycerate <=> 3-Phospho-D-glycerate (R01518, EC 5.4.2.11). Catalysed by 2,3-bisphosphoglycerate-dependent phosphoglycerate mutase: SGUI_2605.
Ammonia <=> Carbamoyl phosphate. ATP + Ammonia + HCO3- <=> ADP + Carbamoyl phosphate + H2O (R00150, EC 2.7.2.2). Catalysed by carbamate kinase: SGUI_2298.
Ammonia <=> L-Glutamine. L-Glutamine + H2O <=> L-Glutamate + Ammonia (R00256, EC 3.5.1.2, 6.3.5.5). Catalysed by glutaminase: SGUI_2023; carbamoyl-phosphate synthase large subunit: SGUI_0193; carbamoyl-phosphate synthase small subunit: SGUI_0192.
L-Proline <=> (S)-1-Pyrroline-5-carboxylate. L-Proline + NAD+ <=> (S)-1-Pyrroline-5-carboxylate + NADH + H+ (R01248, EC 1.5.1.2). Catalysed by pyrroline-5-carboxylate reductase: SGUI_0518, SGUI_1436.
L-Proline <=> (S)-1-Pyrroline-5-carboxylate. L-Proline + NADP+ <=> (S)-1-Pyrroline-5-carboxylate + NADPH + H+ (R01251, EC 1.5.1.2). Catalysed by pyrroline-5-carboxylate reductase: SGUI_0518, SGUI_1436.
L-Proline <=> (S)-1-Pyrroline-5-carboxylate. L-Proline + Quinone <=> (S)-1-Pyrroline-5-carboxylate + Hydroquinone (R01253, EC 1.5.5.2). Catalysed by proline dehydrogenase: SGUI_1437.
ATP + Glycerol <=> ADP + sn-Glycerol 3-phosphate (R00847, EC 2.7.1.30). Catalysed by glycerol kinase: SGUI_0003.
Links sn-Glycerol 3-phosphate and Glycerol. sn-Glycerol 3-phosphate + H2O <=> Glycerol + Orthophosphate (R00841, EC 3.1.3.21). Catalysed by glycerol-1-phosphatase: SGUI_0161.
Links D-Glyceraldehyde and D-Glycerate. D-Glyceraldehyde + NAD+ + H2O <=> D-Glycerate + NADH + H+ (R01752, EC 1.2.1.3). Catalysed by aldehyde dehydrogenase (NAD+): SGUI_0786, SGUI_1271.
Phosphatidate <=> CDP-diacylglycerol. CTP + Phosphatidate <=> Diphosphate + CDP-diacylglycerol (R01799, EC 2.7.7.41). Catalysed by phosphatidate cytidylyltransferase: SGUI_3293.
Phosphatidate <=> 1-Acyl-sn-glycerol 3-phosphate. Phosphatidate + CoA <=> 1-Acyl-sn-glycerol 3-phosphate + Acyl-CoA (R02241, EC 2.3.1.51). Catalysed by 1-acyl-sn-glycerol-3-phosphate acyltransferase: SGUI_0811, SGUI_1521.
1,2-Diacyl-sn-glycerol <=> Phosphatidate. ATP + 1,2-Diacyl-sn-glycerol <=> ADP + Phosphatidate (R02240, EC 2.7.1.107). Catalysed by diacylglycerol kinase (ATP): SGUI_0344, SGUI_0574.
Links 1,2-Diacyl-sn-glycerol and Sulfoquinovosyldiacylglycerol. UDP-6-sulfoquinovose + 1,2-Diacyl-sn-glycerol <=> Sulfoquinovosyldiacylglycerol + UDP (R06867). Catalysed by sulfoquinovosyltransferase: SGUI_2752.
ADP <=> ATP. ATP + NDP <=> ADP + Nucleoside triphosphate (R00331, EC 2.7.4.6). Catalysed by nucleoside-diphosphate kinase: SGUI_1088.
L-Ornithine <=> L-Glutamate 5-semialdehyde. L-Ornithine + 2-Oxoglutarate <=> L-Glutamate 5-semialdehyde + L-Glutamate (R00667, EC 2.6.1.13). Catalysed by ornithine--oxo-acid transaminase: SGUI_2842.
L-Glutamate 5-semialdehyde <=> L-Glutamyl 5-phosphate. L-Glutamate 5-semialdehyde + Orthophosphate + NADP+ <=> L-Glutamyl 5-phosphate + NADPH + H+ (R03313, EC 1.2.1.41). Catalysed by glutamate-5-semialdehyde dehydrogenase: SGUI_0041.
sn-Glycerol 3-phosphate <=> Glycerone phosphate. sn-Glycerol 3-phosphate + NAD+ <=> Glycerone phosphate + NADH + H+ (R00842, EC 1.1.1.94). Catalysed by glycerol-3-phosphate dehydrogenase (NAD(P)+): SGUI_3238.
sn-Glycerol 3-phosphate <=> Glycerone phosphate. sn-Glycerol 3-phosphate + NADP+ <=> Glycerone phosphate + NADPH + H+ (R00844, EC 1.1.1.94). Catalysed by glycerol-3-phosphate dehydrogenase (NAD(P)+): SGUI_3238.
sn-Glycerol 3-phosphate <=> Glycerone phosphate. sn-Glycerol 3-phosphate + FAD <=> Glycerone phosphate + FADH2 (R00848, EC 1.1.5.3). Catalysed by glycerol-3-phosphate dehydrogenase: SGUI_0005.
D-Ribulose 5-phosphate <=> D-Xylulose 5-phosphate (R01529, EC 5.1.3.1). Catalysed by ribulose-phosphate 3-epimerase: SGUI_0209.
2-Polyprenyl-6-methoxy-1,4-benzoquinone <=> 2-Polyprenyl-3-methyl-6-methoxy-1,4-benzoquinone. 2-Polyprenyl-6-methoxy-1,4-benzoquinone + S-Adenosyl-L-methionine <=> 2-Polyprenyl-3-methyl-6-methoxy-1,4-benzoquinone + S-Adenosyl-L-homocysteine (R08774). Catalysed by demethylmenaquinone methyltransferase / 2-methoxy-6-polyprenyl-1,4-benzoquinol methylase: SGUI_2779.
D-Fructose 6-phosphate <=> D-Fructose 1,6-bisphosphate. ATP + D-Fructose 6-phosphate <=> ADP + D-Fructose 1,6-bisphosphate (R00756, EC 2.7.1.11). Catalysed by ATP-dependent phosphofructokinase / diphosphate-dependent phosphofructokinase: SGUI_2267.
D-Fructose 1,6-bisphosphate <=> Glycerone phosphate + D-Glyceraldehyde 3-phosphate (R01068, EC 4.1.2.13). Catalysed by fructose-bisphosphate aldolase, class II: SGUI_1539.
D-Glyceraldehyde 3-phosphate <=> Glycerone phosphate (R01015, EC 5.3.1.1). Catalysed by triosephosphate isomerase (TIM): SGUI_0250.
D-Glyceraldehyde 3-phosphate <=> 3-Phospho-D-glyceroyl phosphate. D-Glyceraldehyde 3-phosphate + Orthophosphate + NAD+ <=> 3-Phospho-D-glyceroyl phosphate + NADH + H+ (R01061, EC 1.2.1.12). Catalysed by glyceraldehyde 3-phosphate dehydrogenase (phosphorylating): SGUI_0248.
D-Glyceraldehyde 3-phosphate + D-Fructose 6-phosphate <=> D-Erythrose 4-phosphate + D-Xylulose 5-phosphate. D-Fructose 6-phosphate + D-Glyceraldehyde 3-phosphate <=> D-Erythrose 4-phosphate + D-Xylulose 5-phosphate (R01067, EC 2.2.1.1). Catalysed by transketolase: SGUI_0257.
D-Glyceraldehyde 3-phosphate + Sedoheptulose 7-phosphate <=> D-Xylulose 5-phosphate + D-Ribose 5-phosphate. Sedoheptulose 7-phosphate + D-Glyceraldehyde 3-phosphate <=> D-Ribose 5-phosphate + D-Xylulose 5-phosphate (R01641, EC 2.2.1.1). Catalysed by transketolase: SGUI_0257.
D-Ribose 5-phosphate <=> 5-Phospho-alpha-D-ribose 1-diphosphate. ATP + D-Ribose 5-phosphate <=> AMP + 5-Phospho-alpha-D-ribose 1-diphosphate (R01049, EC 2.7.6.1). Catalysed by ribose-phosphate pyrophosphokinase: SGUI_1343.
D-Ribose 5-phosphate <=> D-Ribulose 5-phosphate (R01056, EC 5.3.1.6). Catalysed by ribose 5-phosphate isomerase B: SGUI_1120.
D-Glyceraldehyde 3-phosphate + Sedoheptulose 7-phosphate <=> D-Erythrose 4-phosphate + D-Fructose 6-phosphate. Sedoheptulose 7-phosphate + D-Glyceraldehyde 3-phosphate <=> D-Erythrose 4-phosphate + D-Fructose 6-phosphate (R08575, EC 2.2.1.2). Catalysed by transaldolase: SGUI_0256.
D-Fructose 6-phosphate <=> D-Fructose 1,6-bisphosphate. D-Fructose 1,6-bisphosphate + H2O <=> D-Fructose 6-phosphate + Orthophosphate (R00762, EC 3.1.3.11). Catalysed by fructose-1,6-bisphosphatase II: SGUI_2945.
D-Fructose 6-phosphate <=> D-Fructose 1,6-bisphosphate. Diphosphate + D-Fructose 6-phosphate <=> Orthophosphate + D-Fructose 1,6-bisphosphate (R00764, EC 2.7.1.90). Catalysed by ATP-dependent phosphofructokinase / diphosphate-dependent phosphofructokinase: SGUI_2267.
L-2-Aminoadipate <=> 2-Oxoadipate. L-2-Aminoadipate + 2-Oxoglutarate <=> 2-Oxoadipate + L-Glutamate (R01939, EC 2.6.1.39). Catalysed by 2-aminoadipate transaminase: SGUI_0403.
2-Oxoadipate <=> Glutaryl-CoA. 2-Oxoadipate + CoA + NAD+ <=> Glutaryl-CoA + CO2 + NADH + H+ (R01933, EC 1.2.1.-). Catalysed by dihydrolipoyl dehydrogenase: SGUI_2549.
Glutaryl-CoA <=> Crotonoyl-CoA. Glutaryl-CoA + Electron-transferring flavoprotein <=> Crotonoyl-CoA + Reduced electron-transferring flavoprotein + CO2 (R02488, EC 1.3.8.6). Catalysed by glutaryl-CoA dehydrogenase: SGUI_0749, SGUI_2170.
N6-(L-1,3-Dicarboxypropyl)-L-lysine <=> L-Lysine. N6-(L-1,3-Dicarboxypropyl)-L-lysine + NAD+ + H2O <=> L-Lysine + 2-Oxoglutarate + NADH + H+ (R00715, EC 1.5.1.7). Catalysed by saccharopine dehydrogenase (NAD+, L-lysine forming): SGUI_2172.
Cephalosporin C <=> (7R)-7-(5-Carboxy-5-oxopentanoyl)aminocephalosporinate. Cephalosporin C + H2O + Oxygen <=> (7R)-7-(5-Carboxy-5-oxopentanoyl)aminocephalosporinate + Ammonia + Hydrogen peroxide (R07400, EC 1.4.3.3). Catalysed by D-amino-acid oxidase: SGUI_0988.
Indole <=> L-Tryptophan. L-Serine + Indole <=> L-Tryptophan + H2O (R00674, EC 4.2.1.20). Catalysed by tryptophan synthase alpha chain: SGUI_0220; tryptophan synthase beta chain: SGUI_0219.
L-Arginine <=> Urea + L-Ornithine. L-Arginine + H2O <=> L-Ornithine + Urea (R00551, EC 3.5.3.1). Catalysed by arginase: SGUI_1615.
L-Arginine <=> L-Citrulline. L-Arginine + H2O <=> L-Citrulline + Ammonia (R00552, EC 3.5.3.6). Catalysed by arginine deiminase: SGUI_2514.
Propanoyl-CoA <=> (S)-Methylmalonyl-CoA. ATP + Propanoyl-CoA + HCO3- <=> ADP + Orthophosphate + (S)-Methylmalonyl-CoA (R01859, EC 6.4.1.3). Catalysed by acetyl-CoA/propionyl-CoA/long-chain acyl-CoA carboxylase, biotin carboxylase, biotin carboxyl carrier protein: SGUI_3116; propionyl-CoA/long-chain acyl-CoA carboxylase carboxyl transferase subunit: SGUI_1050; acyl-CoA carboxylase epsilon subunit: SGUI_1051.
Prephenate <=> 3-(4-Hydroxyphenyl)pyruvate. Prephenate + NAD+ <=> 3-(4-Hydroxyphenyl)pyruvate + CO2 + NADH + H+ (R01728, EC 1.3.1.12). Catalysed by chorismate mutase / prephenate dehydrogenase: SGUI_1154.
Isocitrate <=> Oxalosuccinate. Isocitrate + NADP+ <=> Oxalosuccinate + NADPH + H+ (R01899, EC 1.1.1.42). Catalysed by isocitrate dehydrogenase: SGUI_2978.
Oxalosuccinate <=> 2-Oxoglutarate. Oxalosuccinate <=> 2-Oxoglutarate + CO2 (R00268, EC 1.1.1.42). Catalysed by isocitrate dehydrogenase: SGUI_2978.
(S)-Malate <=> Fumarate. (S)-Malate <=> Fumarate + H2O (R01082, EC 4.2.1.2). Catalysed by fumarate hydratase, class II: SGUI_0063.
D-Glucose 1-phosphate <=> alpha-D-Glucose 6-phosphate (R00959, EC 5.4.2.2). Catalysed by phosphoglucomutase: SGUI_1226.
alpha-D-Glucose 6-phosphate <=> beta-D-Glucose 6-phosphate (R02739, EC 5.1.3.15, 5.3.1.9). Catalysed by glucose-6-phosphate 1-epimerase: SGUI_0361; glucose-6-phosphate isomerase: SGUI_0255.
beta-D-Glucose 6-phosphate <=> D-Glucono-1,5-lactone 6-phosphate. beta-D-Glucose 6-phosphate + NADP+ <=> D-Glucono-1,5-lactone 6-phosphate + NADPH + H+ (R02736, EC 1.1.1.363, 1.1.1.49). Catalysed by glucose-6-phosphate 1-dehydrogenase: SGUI_0254, SGUI_0890, SGUI_2275.
D-Glucono-1,5-lactone 6-phosphate <=> 6-Phospho-D-gluconate. D-Glucono-1,5-lactone 6-phosphate + H2O <=> 6-Phospho-D-gluconate (R02035, EC 3.1.1.31). Catalysed by 6-phosphogluconolactonase: SGUI_2051.
6-Phospho-D-gluconate <=> D-Ribulose 5-phosphate. 6-Phospho-D-gluconate + NADP+ <=> D-Ribulose 5-phosphate + CO2 + NADPH + H+ (R01528, EC 1.1.1.44). Catalysed by 6-phosphogluconate dehydrogenase: SGUI_1870, SGUI_3206.
6-Phospho-D-gluconate <=> D-Ribulose 5-phosphate. 6-Phospho-D-gluconate + NAD+ <=> D-Ribulose 5-phosphate + CO2 + NADH + H+ (R10221, EC 1.1.1.343). Catalysed by 6-phosphogluconate dehydrogenase: SGUI_1870, SGUI_3206.
beta-D-Glucose 6-phosphate <=> D-Glucono-1,5-lactone 6-phosphate. beta-D-Glucose 6-phosphate + NAD+ <=> D-Glucono-1,5-lactone 6-phosphate + NADH + H+ (R10907, EC 1.1.1.363). Catalysed by glucose-6-phosphate 1-dehydrogenase: SGUI_0254, SGUI_0890, SGUI_2275.
alpha-D-Glucose 6-phosphate <=> beta-D-Fructose 6-phosphate (R02740, EC 5.3.1.9). Catalysed by glucose-6-phosphate isomerase: SGUI_0255.
alpha-D-Glucose 6-phosphate <=> D-Fructose 6-phosphate (R13199, EC 5.3.1.9). Catalysed by glucose-6-phosphate isomerase: SGUI_0255.
D-Glucose 1-phosphate <=> D-Glucose 6-phosphate (R08639, EC 5.4.2.2). Catalysed by phosphoglucomutase: SGUI_1226.
D-Glucose 6-phosphate <=> D-Glucose. ATP + D-Glucose <=> ADP + D-Glucose 6-phosphate (R00299, EC 2.7.1.2). Catalysed by glucokinase: SGUI_0814, SGUI_0815.
D-Gluconic acid <=> 6-Phospho-D-gluconate. ATP + D-Gluconic acid <=> ADP + 6-Phospho-D-gluconate (R01737, EC 2.7.1.12). Catalysed by gluconokinase: SGUI_2531; gluconokinase: SGUI_2773.
D-Glucose 6-phosphate <=> D-Fructose 6-phosphate (R00771, EC 5.3.1.9). Catalysed by glucose-6-phosphate isomerase: SGUI_0255.
D-Glucose 6-phosphate <=> 1D-myo-Inositol 3-phosphate (R07324, EC 5.5.1.4). Catalysed by myo-inositol-1-phosphate synthase: SGUI_1892.
1D-myo-Inositol 3-phosphate <=> myo-Inositol. 1D-myo-Inositol 3-phosphate + H2O <=> myo-Inositol + Orthophosphate (R01187, EC 3.1.3.25). Catalysed by myo-inositol-1(or 4)-monophosphatase: SGUI_0591.
Starch <=> D-Glucose 1-phosphate. Starch + Orthophosphate <=> Amylose + D-Glucose 1-phosphate (R02111, EC 2.4.1.1). Catalysed by glycogen phosphorylase: SGUI_2322; 4-alpha-glucanotransferase: SGUI_1126.
Starch <=> Maltose + Dextrin. Starch <=> Dextrin + Maltose (R02112, EC 3.2.1.1, 3.2.1.133). Catalysed by cyclomaltodextrinase / maltogenic alpha-amylase / neopullulanase: SGUI_2050; maltose alpha-D-glucosyltransferase / alpha-amylase: SGUI_1224.
Maltodextrin <=> Maltose. Maltodextrin + H2O <=> Maltose (R11262, EC 3.2.1.1, 3.2.1.133). Catalysed by cyclomaltodextrinase / maltogenic alpha-amylase / neopullulanase: SGUI_2050; maltose alpha-D-glucosyltransferase / alpha-amylase: SGUI_1224.
alpha,alpha-Trehalose <=> D-Glucose. alpha,alpha-Trehalose + Orthophosphate <=> D-Glucose + beta-D-Glucose 1-phosphate (R02727, EC 2.4.1.64). Catalysed by alpha,alpha-trehalose phosphorylase: SGUI_0962.
L-Homoserine <=> O-Succinyl-L-homoserine. Succinyl-CoA + L-Homoserine <=> CoA + O-Succinyl-L-homoserine (R01777, EC 2.3.1.46). Catalysed by homoserine O-acetyltransferase/O-succinyltransferase: SGUI_0651, SGUI_2539.
O-Succinyl-L-homoserine <=> Succinate + L-Cystathionine. O-Succinyl-L-homoserine + L-Cysteine <=> L-Cystathionine + Succinate (R03260, EC 2.5.1.48). Catalysed by cystathionine gamma-synthase: SGUI_2292.
Succinate <=> Succinyl-CoA. ATP + Succinate + CoA <=> ADP + Orthophosphate + Succinyl-CoA (R00405, EC 6.2.1.5). Catalysed by succinyl-CoA synthetase alpha subunit: SGUI_3073; succinyl-CoA synthetase beta subunit: SGUI_3072.
Succinate <=> Fumarate. Quinone + Succinate <=> Hydroquinone + Fumarate (R02164, EC 1.3.5.1). Catalysed by succinate dehydrogenase flavoprotein subunit: SGUI_1366; succinate dehydrogenase iron-sulfur subunit: SGUI_1365; succinate dehydrogenase cytochrome b subunit: SGUI_1367.
L-Threonine <=> Glycine. L-Threonine <=> Glycine + Acetaldehyde (R00751, EC 4.1.2.48). Catalysed by threonine aldolase: SGUI_0809.
L-Threonine <=> 2-Oxobutanoate. L-Threonine <=> 2-Oxobutanoate + Ammonia (R00996, EC 4.3.1.19). Catalysed by threonine dehydratase: SGUI_2266.
gamma-Carotene <=> Chlorobactene. gamma-Carotene + 2 Acceptor <=> Chlorobactene + 2 Reduced acceptor (R07541, EC 1.3.99.39). Catalysed by carotenoid phi-ring synthase / carotenoid chi-ring synthase: SGUI_1794.
Penicillin <=> 6-Aminopenicillanate. Penicillin + H2O <=> Carboxylate + 6-Aminopenicillanate (R02170, EC 3.5.1.11). Catalysed by penicillin G amidase: SGUI_1380.
Fe-coproporphyrin III <=> Coproporphyrin III. Fe-coproporphyrin III + 2 H+ <=> Coproporphyrin III + Fe2+ (R11329, EC 4.99.1.9). Catalysed by protoporphyrin/coproporphyrin ferrochelatase: SGUI_0592.
Aminofructose 6-phosphate <=> Iminoerythrose 4-phosphate. Aminofructose 6-phosphate + D-Ribose 5-phosphate <=> Iminoerythrose 4-phosphate + Sedoheptulose 7-phosphate (R06590, EC 2.2.1.1). Catalysed by transketolase: SGUI_0257.
AMP <=> ADP. ATP + AMP <=> 2 ADP (R00127, EC 2.7.4.3). Catalysed by adenylate kinase: SGUI_2922.
IMP <=> 1-(5'-Phosphoribosyl)-5-formamido-4-imidazolecarboxamide. IMP + H2O <=> 1-(5'-Phosphoribosyl)-5-formamido-4-imidazolecarboxamide (R01127, EC 3.5.4.10). Catalysed by phosphoribosylaminoimidazolecarboxamide formyltransferase / IMP cyclohydrolase: SGUI_3078.
IMP <=> Xanthosine 5'-phosphate. IMP + NAD+ + H2O <=> Xanthosine 5'-phosphate + NADH + H+ (R01130, EC 1.1.1.205). Catalysed by IMP dehydrogenase: SGUI_3059, SGUI_3060.
Xanthosine 5'-phosphate <=> Xanthine. Xanthosine 5'-phosphate + Diphosphate <=> Xanthine + 5-Phospho-alpha-D-ribose 1-diphosphate (R02142, EC 2.4.2.8). Catalysed by hypoxanthine phosphoribosyltransferase: SGUI_1470.
Xanthosine 5'-phosphate <=> Xanthosine. Xanthosine 5'-phosphate + H2O <=> Xanthosine + Orthophosphate (R02719, EC 3.1.3.5). Catalysed by 5'-nucleotidase: SGUI_1724; 5'-nucleotidase: SGUI_0527.
Xanthosine <=> Xanthine. Xanthosine + Orthophosphate <=> Xanthine + alpha-D-Ribose 1-phosphate (R02297, EC 2.4.2.1). Catalysed by purine-nucleoside phosphorylase: SGUI_3114; purine-nucleoside phosphorylase: SGUI_1622.
Sulfate <=> Adenylyl sulfate. ATP + Sulfate <=> Diphosphate + Adenylyl sulfate (R00529, EC 2.7.7.4). Catalysed by sulfate adenylyltransferase subunit 1: SGUI_2407, SGUI_2414; sulfate adenylyltransferase subunit 2: SGUI_2405, SGUI_2413; sulfate adenylyltransferase: SGUI_2400.
Ethanol <=> Acetaldehyde. Ethanol + NADP+ <=> Acetaldehyde + NADPH + H+ (R00746, EC 1.1.1.2). Catalysed by alcohol dehydrogenase (NADP+): SGUI_0937.
Ethanol <=> Acetaldehyde. Ethanol + NAD+ <=> Acetaldehyde + NADH + H+ (R00754, EC 1.1.1.1). Catalysed by alcohol dehydrogenase, propanol-preferring: SGUI_0623, SGUI_2002.
5-Phosphoribosylamine <=> 5-Phospho-alpha-D-ribose 1-diphosphate. 5-Phosphoribosylamine + Diphosphate + L-Glutamate <=> L-Glutamine + 5-Phospho-alpha-D-ribose 1-diphosphate + H2O (R01072, EC 2.4.2.14). Catalysed by amidophosphoribosyltransferase: SGUI_2523.
L-Leucine <=> 4-Methyl-2-oxopentanoate. L-Leucine + 2-Oxoglutarate <=> 4-Methyl-2-oxopentanoate + L-Glutamate (R01090, EC 2.6.1.42). Catalysed by branched-chain amino acid aminotransferase: SGUI_0467, SGUI_1190, SGUI_1579.
Butanoyl-CoA <=> Crotonoyl-CoA. Butanoyl-CoA + FAD <=> FADH2 + Crotonoyl-CoA (R01175, EC 1.3.3.6, 1.3.8.7). Catalysed by acyl-CoA oxidase: SGUI_2849; acyl-CoA dehydrogenase: SGUI_0692, SGUI_2672.
beta-D-Glucose <=> beta-D-Glucose 6-phosphate. ATP + beta-D-Glucose <=> ADP + beta-D-Glucose 6-phosphate (R01600, EC 2.7.1.2). Catalysed by glucokinase: SGUI_0814, SGUI_0815.
beta-D-Glucose <=> beta-D-Glucose 6-phosphate. Polyphosphate + beta-D-Glucose <=> Polyphosphate + beta-D-Glucose 6-phosphate (R02187, EC 2.7.1.63). Catalysed by polyphosphate glucokinase: SGUI_0133.
Apo-[acyl-carrier protein] <=> Acyl-carrier protein. CoA + Apo-[acyl-carrier protein] <=> Adenosine 3',5'-bisphosphate + Acyl-carrier protein (R01625, EC 2.7.8.7). Catalysed by holo-[acyl-carrier protein] synthase: SGUI_1294.
alpha-D-Glucose <=> alpha-D-Glucose 6-phosphate. ATP + alpha-D-Glucose <=> ADP + alpha-D-Glucose 6-phosphate (R01786, EC 2.7.1.2). Catalysed by glucokinase: SGUI_0814, SGUI_0815.
(S)-3-Hydroxybutanoyl-CoA <=> Acetoacetyl-CoA. (S)-3-Hydroxybutanoyl-CoA + NAD+ <=> Acetoacetyl-CoA + NADH + H+ (R01975, EC 1.1.1.35). Catalysed by 3-hydroxyacyl-CoA dehydrogenase / enoyl-CoA hydratase / 3-hydroxybutyryl-CoA epimerase: SGUI_0783.
alpha-D-Glucose <=> alpha-D-Glucose 6-phosphate. Polyphosphate + alpha-D-Glucose <=> Polyphosphate + alpha-D-Glucose 6-phosphate (R02189, EC 2.7.1.63). Catalysed by polyphosphate glucokinase: SGUI_0133.
Prunasin <=> Mandelonitrile. Prunasin + H2O <=> Mandelonitrile + D-Glucose (R02558, EC 3.2.1.21). Catalysed by beta-glucosidase: SGUI_1765; beta-glucosidase: SGUI_0775.
Prunasin <=> Amygdalin. Prunasin + D-Glucose <=> Amygdalin + H2O (R02985, EC 3.2.1.21). Catalysed by beta-glucosidase: SGUI_1765; beta-glucosidase: SGUI_0775.
(S)-3-Hydroxybutanoyl-CoA <=> Crotonoyl-CoA. (S)-3-Hydroxybutanoyl-CoA <=> Crotonoyl-CoA + H2O (R03026, EC 4.2.1.150, 4.2.1.17). Catalysed by enoyl-CoA hydratase: SGUI_1218; short-chain-enoyl-CoA hydratase: SGUI_2671; 3-hydroxyacyl-CoA dehydrogenase / enoyl-CoA hydratase / 3-hydroxybutyryl-CoA epimerase: SGUI_0783.
(S)-2-Methylbutanoyl-CoA <=> 2-Methylbut-2-enoyl-CoA. (S)-2-Methylbutanoyl-CoA + Acceptor <=> 2-Methylbut-2-enoyl-CoA + Reduced acceptor (R03172, EC 1.3.8.5, 1.3.8.7). Catalysed by acyl-CoA dehydrogenase: SGUI_0692, SGUI_2672; short-chain 2-methylacyl-CoA dehydrogenase: SGUI_3118.
Links (S)-2-Methylbutanoyl-CoA and CoA. (S)-2-Methylbutanoyl-CoA + Enzyme N6-(dihydrolipoyl)lysine <=> CoA + [Dihydrolipoyllysine-residue (2-methylpropanoyl)transferase] S-(2-methylbutanoyl)dihydrolipoyllysine (R03174, EC 2.3.1.168). Catalysed by 2-oxoisovalerate dehydrogenase E2 component (dihydrolipoyl transacylase): SGUI_2364, SGUI_2456.
5-Phosphoribosylamine <=> 5'-Phosphoribosylglycinamide. ATP + 5-Phosphoribosylamine + Glycine <=> ADP + Orthophosphate + 5'-Phosphoribosylglycinamide (R04144, EC 6.3.4.13). Catalysed by phosphoribosylamine---glycine ligase: SGUI_1525.
5'-Phosphoribosylglycinamide <=> 5'-Phosphoribosyl-N-formylglycinamide. 10-Formyltetrahydrofolate + 5'-Phosphoribosylglycinamide <=> Tetrahydrofolate + 5'-Phosphoribosyl-N-formylglycinamide (R04325, EC 2.1.2.2). Catalysed by phosphoribosylglycinamide formyltransferase 1: SGUI_3076.
5'-Phosphoribosyl-N-formylglycinamide <=> 2-(Formamido)-N1-(5'-phosphoribosyl)acetamidine. ATP + 5'-Phosphoribosyl-N-formylglycinamide + L-Glutamine + H2O <=> ADP + Orthophosphate + 2-(Formamido)-N1-(5'-phosphoribosyl)acetamidine + L-Glutamate (R04463, EC 6.3.5.3). Catalysed by phosphoribosylformylglycinamidine synthase: SGUI_1527.
2-(Formamido)-N1-(5'-phosphoribosyl)acetamidine <=> Aminoimidazole ribotide. ATP + 2-(Formamido)-N1-(5'-phosphoribosyl)acetamidine <=> ADP + Orthophosphate + Aminoimidazole ribotide (R04208, EC 6.3.3.1). Catalysed by phosphoribosylformylglycinamidine cyclo-ligase: SGUI_2525.
Aminoimidazole ribotide <=> 5-Carboxyamino-1-(5-phospho-D-ribosyl)imidazole. ATP + Aminoimidazole ribotide + HCO3- <=> ADP + Orthophosphate + 5-Carboxyamino-1-(5-phospho-D-ribosyl)imidazole (R07404, EC 6.3.4.18). Catalysed by 5-(carboxyamino)imidazole ribonucleotide synthase: SGUI_1044.
5-Carboxyamino-1-(5-phospho-D-ribosyl)imidazole <=> 1-(5-Phospho-D-ribosyl)-5-amino-4-imidazolecarboxylate (R07405, EC 5.4.99.18). Catalysed by 5-(carboxyamino)imidazole ribonucleotide mutase: SGUI_1043.
1-(5-Phospho-D-ribosyl)-5-amino-4-imidazolecarboxylate <=> 1-(5'-Phosphoribosyl)-5-amino-4-(N-succinocarboxamide)-imidazole. ATP + 1-(5-Phospho-D-ribosyl)-5-amino-4-imidazolecarboxylate + L-Aspartate <=> ADP + Orthophosphate + 1-(5'-Phosphoribosyl)-5-amino-4-(N-succinocarboxamide)-imidazole (R04591, EC 6.3.2.6). Catalysed by phosphoribosylaminoimidazole-succinocarboxamide synthase: SGUI_1526.
1-(5'-Phosphoribosyl)-5-amino-4-(N-succinocarboxamide)-imidazole <=> 1-(5'-Phosphoribosyl)-5-amino-4-imidazolecarboxamide. 1-(5'-Phosphoribosyl)-5-amino-4-(N-succinocarboxamide)-imidazole <=> Fumarate + 1-(5'-Phosphoribosyl)-5-amino-4-imidazolecarboxamide (R04559, EC 4.3.2.2). Catalysed by adenylosuccinate lyase: SGUI_1649.
1-(5'-Phosphoribosyl)-5-amino-4-imidazolecarboxamide <=> 1-(5'-Phosphoribosyl)-5-formamido-4-imidazolecarboxamide. 10-Formyltetrahydrofolate + 1-(5'-Phosphoribosyl)-5-amino-4-imidazolecarboxamide <=> Tetrahydrofolate + 1-(5'-Phosphoribosyl)-5-formamido-4-imidazolecarboxamide (R04560, EC 2.1.2.3). Catalysed by phosphoribosylaminoimidazolecarboxamide formyltransferase / IMP cyclohydrolase: SGUI_3078.
(2S,3S)-3-Hydroxy-2-methylbutanoyl-CoA <=> 2-Methylacetoacetyl-CoA. (2S,3S)-3-Hydroxy-2-methylbutanoyl-CoA + NAD+ <=> 2-Methylacetoacetyl-CoA + NADH + H+ (R04203, EC 1.1.1.35). Catalysed by 3-hydroxyacyl-CoA dehydrogenase / enoyl-CoA hydratase / 3-hydroxybutyryl-CoA epimerase: SGUI_0783.
(2S,3S)-3-Hydroxy-2-methylbutanoyl-CoA <=> 2-Methylbut-2-enoyl-CoA. (2S,3S)-3-Hydroxy-2-methylbutanoyl-CoA <=> 2-Methylbut-2-enoyl-CoA + H2O (R04204, EC 4.2.1.17). Catalysed by enoyl-CoA hydratase: SGUI_1218; 3-hydroxyacyl-CoA dehydrogenase / enoyl-CoA hydratase / 3-hydroxybutyryl-CoA epimerase: SGUI_0783.
2-Octaprenyl-6-methoxy-1,4-benzoquinone <=> 2-Octaprenyl-3-methyl-6-methoxy-1,4-benzoquinone. 2-Octaprenyl-6-methoxy-1,4-benzoquinone + S-Adenosyl-L-methionine <=> 2-Octaprenyl-3-methyl-6-methoxy-1,4-benzoquinone + S-Adenosyl-L-homocysteine (R04990). Catalysed by demethylmenaquinone methyltransferase / 2-methoxy-6-polyprenyl-1,4-benzoquinol methylase: SGUI_2779.
Very-long-chain acyl-CoA <=> Very-long-chain alpha-carboxyacyl-CoA. ATP + Very-long-chain acyl-CoA + HCO3- <=> ADP + Orthophosphate + Very-long-chain alpha-carboxyacyl-CoA (R13256, EC 6.4.1.-). Catalysed by acetyl-CoA/propionyl-CoA/long-chain acyl-CoA carboxylase, biotin carboxylase, biotin carboxyl carrier protein: SGUI_3116; propionyl-CoA/long-chain acyl-CoA carboxylase carboxyl transferase subunit: SGUI_1050; acyl-CoA carboxylase epsilon subunit: SGUI_1051.
Links Very-long-chain acyl-[acyl-carrier protein] and Very-long-chain trans-2-enoyl-[acyl-carrier protein]. Very-long-chain acyl-[acyl-carrier protein] + NAD+ <=> Very-long-chain trans-2-enoyl-[acyl-carrier protein] + NADH + H+ (R13265, EC 1.3.1.118). Catalysed by meromycolic acid enoyl-[acyl-carrier protein] reductase: SGUI_0279.
UDP-glucose <=> D-Glucose 1-phosphate. UTP + D-Glucose 1-phosphate <=> Diphosphate + UDP-glucose (R00289, EC 2.7.7.9). Catalysed by UTP--glucose-1-phosphate uridylyltransferase: SGUI_0772.
D-Fructose <=> D-Fructose 6-phosphate. ATP + D-Fructose <=> ADP + D-Fructose 6-phosphate (R00760, EC 2.7.1.4). Catalysed by fructokinase: SGUI_2944.
Sucrose <=> D-Fructose. Sucrose + H2O <=> D-Fructose + D-Glucose (R00801, EC 3.2.1.20, 3.2.1.26). Catalysed by alpha-glucosidase: SGUI_1133, SGUI_2637; beta-fructofuranosidase: SGUI_2176.
UDP-glucose <=> alpha,alpha'-Trehalose 6-phosphate. UDP-glucose + alpha-D-Glucose 6-phosphate <=> UDP + alpha,alpha'-Trehalose 6-phosphate (R02737, EC 2.4.1.15). Catalysed by trehalose 6-phosphate synthase: SGUI_2640.
alpha,alpha'-Trehalose 6-phosphate <=> alpha,alpha-Trehalose. alpha,alpha'-Trehalose 6-phosphate + H2O <=> alpha,alpha-Trehalose + Orthophosphate (R02778, EC 3.1.3.12). Catalysed by trehalose 6-phosphate phosphatase: SGUI_2639.
Links UDP-glucose and UDP-6-sulfoquinovose. UDP-glucose + Sulfite <=> UDP-6-sulfoquinovose + H2O (R05775, EC 3.13.1.1). Catalysed by UDP-sulfoquinovose synthase: SGUI_2753.
(S)-3-Methyl-2-oxopentanoic acid + Enzyme N6-(lipoyl)lysine <=> [Dihydrolipoyllysine-residue (2-methylpropanoyl)transferase] S-(2-methylbutanoyl)dihydrolipoyllysine + CO2 (R04225, EC 1.2.4.4). Catalysed by 2-oxoisovalerate dehydrogenase E1 component subunit alpha: SGUI_2366, SGUI_2454; 2-oxoisovalerate dehydrogenase E1 component subunit beta: SGUI_2365, SGUI_2455.
Prephytoene diphosphate <=> all-trans-Phytoene + Diphosphate (R07270, EC 2.5.1.32). Catalysed by 15-cis-phytoene synthase: SGUI_1796.
Enzyme N6-(dihydrolipoyl)lysine + NAD+ <=> Enzyme N6-(lipoyl)lysine + NADH + H+ (R07618, EC 1.8.1.4). Catalysed by dihydrolipoyl dehydrogenase: SGUI_2549.
Long-chain acyl-[acyl-carrier protein] + NAD+ <=> Long-chain trans-2-enoyl-[acyl-carrier protein] + NADH + H+ (R13261, EC 1.3.1.118). Catalysed by meromycolic acid enoyl-[acyl-carrier protein] reductase: SGUI_0279.

Other genes on the map:
SGUI_0996: Pyruvate,phosphate dikinase [K01006; EC 2.7.9.1]

Modules complete in this genome:
Valine/isoleucine biosynthesis, pyruvate => valine / 2-oxobutanoate => isoleucine (M00019)
Cysteine biosynthesis, serine => cysteine (M00021)
Histidine biosynthesis, PRPP => histidine (M00026)
Glyoxylate cycle (M00012)
Threonine biosynthesis, aspartate => homoserine => threonine (M00018)
Lycopene biosynthesis, geranylgeranyl-PP => lycopene (M00097)
Leucine biosynthesis, 2-oxoisovalerate => 2-oxoisocaproate (M00432)
Siroheme biosynthesis, glutamyl-tRNA => siroheme (M00846)
dTDP-L-Rha biosynthesis, Glc-1P => dTDP-L-Rha (M00793)
